One subsystem of Path2Models BMID000000140269, a genome-scale metabolic model of Pongo abelii: 39 reactions and 49 genes.
The model assigns no subsystems; reactions are grouped by the KEGG pathway of their KEGG reaction, so a group may be only a fragment of its pathway. Arrows are two-way because the pipeline did not curate directions.

reaction | equation | compartment | EC | gene rule | PMID
succinyl-CoA:acetoacetate CoA-transferase | acetoacetate + succinyl-CoA(5-) <-> acetoacetyl-CoA(4-) + succinate(2-) | intracellular | 2.8.3.5 | OXCT1 or LOC100443574 | -
Acetyl-CoA:acetyl-CoA C-acetyltransferase | CoA + acetoacetyl-CoA(4-) <-> 2 acetyl-CoA(4-) | intracellular | 2.3.1.16, 2.3.1.9 | ACAT2 or ACAT1 | -
acetyl-CoA:acetoacetyl-CoA C-acetyltransferase (thioester-hydrolysing, carboxymethyl-forming) | H(+) + CoA + (3S)-3-hydroxy-3-methylglutaryl-CoA(5-) <-> acetoacetyl-CoA(4-) + H2O + acetyl-CoA(4-) | intracellular | 2.3.3.10, 4.1.3.5 | HMGCS1 or HMGCS2 | -
(S)-3-hydroxy-3-methylglutaryl-CoA acetoacetate-lyase (acetyl-CoA-forming) | acetoacetate + acetyl-CoA(4-) <-> (3S)-3-hydroxy-3-methylglutaryl-CoA(5-) | intracellular | 4.1.3.4 | HMGCL | -
(S)-3-Hydroxy-3-methylglutaryl-CoA hydro-lyase (trans-3-methylglutaconyl-CoA-forming) | H2O + 3-methylglutaconyl-CoA <-> (3S)-3-hydroxy-3-methylglutaryl-CoA(5-) | intracellular | 4.2.1.18 | AUH | -
acetyl-CoA:propanoyl-CoA 2-C-acetyltransferase | CoA + 2-methylacetoacetyl-CoA(4-) <-> acetyl-CoA(4-) + propionyl-CoA(4-) | intracellular | 2.3.1.16, 2.3.1.9 | ACAA2 or HADHB or ACAA1 | -
Propanoyl-CoA:carbon-dioxide ligase (ADP-forming) | H(+) + (S)-methylmalonyl-CoA(5-) + ADP + phosphate <-> ATP + bicarbonate + propionyl-CoA(4-) | intracellular | 6.4.1.3 | PCCB or PCCA | -
3-Methylcrotonoyl-CoA:carbon-dioxide ligase (ADP-forming) | H(+) + ADP + phosphate + 3-methylglutaconyl-CoA <-> ATP + 3-methylbut-2-enoyl-CoA + bicarbonate | intracellular | 6.4.1.4 | MCCC1 or MCCC2 | -
3-Hydroxyisopentyl-CoA hydro-lyase | H2O + 3-methylbut-2-enoyl-CoA <-> 3-hydroxyisovaleryl-CoA | intracellular | 4.2.1.17 | HADHA or ECHS1 or EHHADH | -
3-methylbutanoyl-CoA:(acceptor) 2,3-oxidoreductase | H(+) + isovaleryl-CoA + FAD <-> H(+) + FADH2 + 3-methylbut-2-enoyl-CoA | intracellular | 1.3.8.4, 1.3.8.7, 1.3.99.10, 1.3.99.3 | IVD or ACADM | -
(S)-Methylmalonate semialdehyde:NAD+ oxidoreductase (CoA-propanoylating) | CoA + NAD(+) + (S)-methylmalonate semialdehyde <-> NADH(2-) + CO(2) + propionyl-CoA(4-) | intracellular | 1.2.1.27 | ALDH6A1 | -
R07603 | 2 H(+) + (S)-3-methyl-2-oxovalerate + Thiamine diphosphate <-> CO(2) + 2-Methyl-1-hydroxybutyl-TPP | intracellular | 1.2.4.4 | BCKDHB or BCKDHA | -
R07604 | H(+) + [Dihydrolipoyllysine-residue (2-methylpropanoyl)transferase] S-(2-methylbutanoyl)dihydrolipoyllysine + Thiamine diphosphate <-> 2-Methyl-1-hydroxybutyl-TPP + Enzyme N6-(lipoyl)lysine | intracellular | 1.2.4.4 | BCKDHB or BCKDHA | -
enzyme N6-(dihydrolipoyl)lysine:NAD+ oxidoreductase | H(+) + NADH(2-) + Enzyme N6-(lipoyl)lysine <-> dihydrolipoylprotein + NAD(+) | intracellular | 1.8.1.4 | DLD or OGDH or OGDHL or DLST | -
(S)-2-methylbutanoyl-CoA:enzyme N6-(dihydrolipoyl)lysine S-(2-methylbutanoyl)transferase | dihydrolipoylprotein + 2-methylbutanoyl-CoA <-> CoA + [Dihydrolipoyllysine-residue (2-methylpropanoyl)transferase] S-(2-methylbutanoyl)dihydrolipoyllysine | intracellular | 2.3.1.168 | DBT | -
2-methylpropanoyl-CoA:enzyme N6-(dihydrolipoyl)lysine S-(2-methylpropanoyl)transferase | dihydrolipoylprotein + isobutyryl-CoA <-> CoA + [Dihydrolipoyllysine-residue (2-methylpropanoyl)transferase] S-(2-methylpropanoyl)dihydrolipoyllysine | intracellular | 2.3.1.168 | DBT | -
R07600 | H(+) + [Dihydrolipoyllysine-residue (2-methylpropanoyl)transferase] S-(2-methylpropanoyl)dihydrolipoyllysine + Thiamine diphosphate <-> 2-Methyl-1-hydroxypropyl-TPP + Enzyme N6-(lipoyl)lysine | intracellular | 1.2.4.4 | BCKDHB or BCKDHA | -
R07599 | 2 H(+) + 3-methyl-2-oxobutanoate + Thiamine diphosphate <-> CO(2) + 2-Methyl-1-hydroxypropyl-TPP | intracellular | 1.2.4.4 | BCKDHB or BCKDHA | -
R07601 | 2 H(+) + 4-methyl-2-oxopentanoate + Thiamine diphosphate <-> CO(2) + 3-Methyl-1-hydroxybutyl-TPP | intracellular | 1.2.4.4 | BCKDHB or BCKDHA | -
R07602 | H(+) + [Dihydrolipoyllysine-residue (2-methylpropanoyl)transferase] S-(3-methylbutanoyl)dihydrolipoyllysine + Thiamine diphosphate <-> 3-Methyl-1-hydroxybutyl-TPP + Enzyme N6-(lipoyl)lysine | intracellular | 1.2.4.4 | BCKDHB or BCKDHA | -
3-methylbutanoyl-CoA:enzyme N6-(dihydrolipoyl)lysine S-(3-methylbutanoyl)transferase | dihydrolipoylprotein + isovaleryl-CoA <-> CoA + [Dihydrolipoyllysine-residue (2-methylpropanoyl)transferase] S-(3-methylbutanoyl)dihydrolipoyllysine | intracellular | 2.3.1.168 | DBT | -
3-Hydroxy-2-methylpropanoate:NAD+ oxidoreductase | 3-hydroxy-2-isobutyrate + NAD(+) <-> H(+) + NADH(2-) + (S)-methylmalonate semialdehyde | intracellular | 1.1.1.31, 1.1.1.35 | EHHADH or HADH or HIBADH | -
(S)-Methylmalonate semialdehyde:oxygen oxidoreductase | H2O + dioxygen + (S)-methylmalonate semialdehyde <-> H(+) + methylmalonate(2-) + hydrogen peroxide | intracellular | 1.2.3.1 | 100172665 | -
(S)-Methylmalonate semialdehyde:NAD+ oxidoreductase | H2O + NAD(+) + (S)-methylmalonate semialdehyde <-> 2 H(+) + NADH(2-) + methylmalonate(2-) | intracellular | 1.2.1.3 | ALDH3A2 or ALDH2 or ALDH9A1 or LOC100174654 or ALDH7A1 | -
(2S,3S)-3-hydroxy-2-methylbutanoyl-CoA:NAD+ oxidoreductase | H(+) + NADH(2-) + 2-methylacetoacetyl-CoA(4-) <-> (2S,3S)-3-hydroxy-2-methylbutanoyl-CoA(4-) + NAD(+) | intracellular | 1.1.1.178, 1.1.1.35 | EHHADH or HADH or HSD17B10 | -
(2S,3S)-3-Hydroxy-2-methylbutanoyl-CoA hydro-liase | H2O + 2-methylbut-2-enoyl-CoA <-> (2S,3S)-3-hydroxy-2-methylbutanoyl-CoA(4-) | intracellular | 4.2.1.17 | HADHA or ECHS1 or EHHADH | -
L-leucine:NAD+ oxidoreductase (deaminating) | H(+) + NADH(2-) + NH4(+) + 4-methyl-2-oxopentanoate <-> L-leucine zwitterion + H2O + NAD(+) | intracellular | 1.4.1.9 | BCAT2 or BCAT1 | -
L-Leucine:2-oxoglutarate aminotransferase | 4-methyl-2-oxopentanoate + L-glutamate <-> L-leucine zwitterion + 2-oxoglutarate | intracellular | 2.6.1.42, 2.6.1.6, 2.6.1.67 | BCAT2 or BCAT1 | -
L-Valine:2-oxoglutarate aminotransferase | 3-methyl-2-oxobutanoate + L-glutamate <-> L-valine zwitterion + 2-oxoglutarate | intracellular | 2.6.1.42, 2.6.1.6 | BCAT2 or BCAT1 | -
L-Isoleucine:2-oxoglutarate aminotransferase | 2-oxoglutarate + L-isoleucine zwitterion <-> (S)-3-methyl-2-oxovalerate + L-glutamate | intracellular | 2.6.1.42, 2.6.1.67 | BCAT2 or BCAT1 or IL4I1 or LOC100451284 | -
L-Isoleucine:oxygen oxidoreductase (deaminating) | H2O + L-isoleucine zwitterion + dioxygen <-> NH4(+) + hydrogen peroxide + (S)-3-methyl-2-oxovalerate | intracellular | 1.4.3.2 | IL4I1 or LOC100451284 or BCAT2 or BCAT1 | -
L-Valine:NAD+ oxidoreductase(deaminating) | H(+) + NADH(2-) + NH4(+) + 3-methyl-2-oxobutanoate <-> L-valine zwitterion + H2O + NAD(+) | intracellular | 1.4.1.23, 1.4.1.9 | BCAT2 or BCAT1 | -
L-3-amino-isobutanoate:2-oxoglutarate aminotransferase | 2-oxoglutarate + (S)-3-aminoisobutyric acid zwitterion <-> L-glutamate + (S)-methylmalonate semialdehyde | intracellular | 2.6.1.22 | ABAT | -
2-methylpropanoyl-CoA:(acceptor) 2,3-oxidoreductase | AH2 + methacrylyl-CoA <-> isobutyryl-CoA + an oxidized electron acceptor | intracellular | 1.3.8.1, 1.3.8.7, 1.3.99.-, 1.3.99.12 | ACADSB or ACADM or ACADS or ACAD8 | -
(S)-2-methylbutanoyl-CoA:acceptor 2,3-oxidoreductase | AH2 + 2-methylbut-2-enoyl-CoA <-> 2-methylbutanoyl-CoA + an oxidized electron acceptor | intracellular | 1.3.8.1, 1.3.8.7, 1.3.99.12, 1.3.99.2, 1.3.99.3 | ACADSB or ACADM or ACADS | -
(R)-Methylmalonyl-CoA CoA-carbonylmutase | succinyl-CoA(5-) <-> (R)-methylmalonyl-CoA(5-) | intracellular | 5.4.99.2 | MMUT | -
Methylmalonyl-CoA epimerase | (R)-methylmalonyl-CoA(5-) <-> (S)-methylmalonyl-CoA(5-) | intracellular | 5.1.99.1 | MCEE or 100456720 | -
(S)-3-Hydroxyisobutyryl-CoA hydro-lyase | H2O + methacrylyl-CoA <-> (S)-3-hydroxyisobutyryl-CoA | intracellular | 4.2.1.17 | HADHA or ECHS1 or EHHADH | -
(S)-3-Hydroxyisobutyryl-CoA hydrolase | H2O + (S)-3-hydroxyisobutyryl-CoA <-> H(+) + CoA + 3-hydroxy-2-isobutyrate | intracellular | 3.1.2.4 | HIBCH | -

Subsystem: Valine, leucine and isoleucine degradation